Phosphate and sulfur in an organism or community that the file does not name
Subsystem of CBE_2026 (Harry-Pollitt/cbe_draft_gem), a genome-scale metabolic model of an organism or community that the file does not name. It holds 8 reactions and 3 genes.
The model file names no subsystems; reactions are grouped by the subsystem or pathway that their identifiers have in BiGG, VMH, KEGG or MetaCyc, so a group may be only a fragment of its pathway.

1. FMN dependent monooxygenase  ethanesulfonate (FDMO1)
   Ethanesulfonate + Flavin mononucleotide reduced + O2 → Acetaldehyde + FMN + H2O + H+ + Sulfite  (cytosol)
   Genes: LKBDOH_02275
   MetaNetX MNXR99486

2. Sulfite reductase  NADPH2 (SULR_1), EC 1.8.1.2, 1.8.2.2
   3 H2O + Hydrogen sulfide + 3 NADP+ ⇌ 5 H+ + 3 NADPH + Sulfite  (cytosol)
   Genes: LKBDOH_02921 or LKBDOH_02922
   Rhea 13804, 13803; KEGG R00858; MetaNetX MNXR104650

3. FMN dependent monooxygenase  butanesulfonate (FDMO2_1)
   Butanesulfonate + Flavin mononucleotide reduced + O2 → Butanal + FMN + H2O + H+ + Sulfite  (cytosol)
   Genes: LKBDOH_02275
   MetaNetX MNXR99488

4. FMN dependent monooxygenase  hexanesulfonate (FDMO3_1)
   Flavin mononucleotide reduced + Hexanesulfonate + O2 → FMN + H2O + H+ + Hexanal + Sulfite  (cytosol)
   Genes: LKBDOH_02275
   MetaNetX MNXR99490

5. FMN dependent monooxygenase  taurine (FDMO4_1)
   Flavin mononucleotide reduced + O2 + Taurine → Aminoacetaldehyde C2H5NO + FMN + H2O + H+ + Sulfite  (cytosol)
   Genes: LKBDOH_02275
   MetaNetX MNXR99492

6. FMN dependent monooxygenase  sulfoacetate (FDMO5_1)
   Flavin mononucleotide reduced + O2 + Sulfoacetate → FMN + Glyoxylate + H2O + H+ + Sulfite  (cytosol)
   Genes: LKBDOH_02275
   MetaNetX MNXR99494

7. FMN dependent monooxygenase  isethionate (FDMO6_1)
   Flavin mononucleotide reduced + Isethionic acid + O2 → FMN + Glycolaldehyde + H2O + H+ + Sulfite  (cytosol)
   Genes: LKBDOH_02275
   MetaNetX MNXR99496

8. FmnRD dependent monooxygenase  methanesulfonate (FDMO_1)
   Flavin mononucleotide reduced + Methanesulfonate + O2 → Formaldehyde + FMN + H2O + H+ + Sulfite  (cytosol)
   Genes: LKBDOH_02275
   MetaNetX MNXR99497